1211813.139 (emmamglass/ProbioticsAndWomensHealth): Porphyrin and chlorophyll metabolism
Organism: Alistipes ihumii AP11
13 reactions and 17 genes.
The model file names no subsystems; reactions are grouped by the subsystem or pathway that their identifiers have in BiGG, VMH, KEGG or MetaCyc, so a group may be only a fragment of its pathway.
Identifiers like bpsa:BBU_1201 are KEGG genes, often of other species, which seem to stand in for this genome's matching genes.

1. CobT (rxn38087_c), EC 2.4.2.21
   Nicotinate ribonucleotide + Dimethylbenzimidazole ⇌ Niacin + alpha-Ribazole 5'-phosphate + H+  (cytosol)
   Genes: bpsa:BBU_1201 or bpl:BURPS1106A_1037

2. Ferroxidase, Iron Ii:Oxygen Oxidoreductase (rxn31826_c), EC 1.16.3.1
   O2 + 4 Fe2+ + 4 H+ ⇌ 4 fe3 + 2 H2O  (cytosol)
   Genes: mph:MLP_02930 or dgi:Desgi_3717 or ald:GFH31_03970

3. Magnesium-protoporphyrin IX chelatase (rxn38539_c), EC 6.6.1.1
   Mg + Protoporphyrin + H2O + ATP ⇌ Mg-protoporphyrin IX + ADP + Phosphate + 3 H+  (cytosol)
   Genes: mka:MK0192 or stq:Spith_1491

4. Coproporphyrinogen-Iii:S-Adenosyl-L-Methionine Oxidoreductase(Decarboxylating) (rxn32318_c), EC 1.3.98.3, 1.3.99.22
   2 S-Adenosyl-L-methionine + CoproporphyrinogenIII ⇌ ProtoporphyrinogenIX + 2 5'-Deoxyadenosine + 2 CO2 + 2 L-Methionine  (cytosol)
   Genes: grs:C7S20_07900

5. ATP:cobinamide Cobeta-adenosyltransferase (rxn05029_c), EC 2.5.1.17
   Cobinamide + ATP ⇌ Triphosphate + Adenosyl cobinamide  (cytosol)
   Genes: ald:GFH31_01320

6. ATP:cob(I)yrinic acid-a,c-diamide Cobeta-adenosyltransferase (rxn03535_c), EC 2.5.1.17
   Cob(I)yrinate diamide + ATP ⇌ Adenosyl cobyrinate diamide + Triphosphate  (cytosol)
   Genes: ald:GFH31_01320

7. Atp:Cob(I)Alamin Co-Beta-Adenosyltransferase (rxn08194_c), EC 2.5.1.17
   Cbl + ATP ⇌ Calomide + Triphosphate  (cytosol)
   Genes: ald:GFH31_01320

8. S-Adenosyl-L-Methionine:Cobalt-Precorrin-5B (C1)-Methyltransferase (rxn07587_c), EC 2.1.1.195
   Cobalt-precorrin 5B + S-Adenosyl-L-methionine ⇌ Cobalt-precorrin 6 + S-Adenosyl-homocysteine + H+  (cytosol)
   Genes: pth:PTH_0951 or fpra:CG447_11805 or fpr:FP2_02770

9. S-Adenosyl-L-methionine:precorrin-3B C17-methyltransferase (rxn03513_c), EC 2.1.1.131
   Precorrin 3B + S-Adenosyl-L-methionine ⇌ Precorrin 4 + S-Adenosyl-homocysteine + 2 H+  (cytosol)
   Genes: ful:C4N20_15045

10. precorrin-3B C17-methyltransferase (rxn04047_c), EC 2.1.1.131
   Cobalt-precorrin 3 + S-Adenosyl-L-methionine ⇌ Cobalt-precorrin 4 + S-Adenosyl-homocysteine + H+  (cytosol)
   Genes: ful:C4N20_15045

11. Anaerobic Cobalt Chelatase (rxn37661_c), EC 4.99.1.3
   Co2+ + Sirohydrochlorin ⇌ Cobalt-precorrin 2 + 2 H+  (cytosol)
   Genes: lgo:JCM16774_2166 or kal:KALB_1452

12. (S)-4-Amino-5-oxopentanoate 4,5-aminomutase (rxn38136_c), EC 5.4.3.8
   L-Glutamate1-semialdehyde ⇌ 5-Aminolevulinate  (cytosol)
   Genes: snr:SNOUR_37845

13. Hydroxymethylbilane hydro-lyase(cyclizing) (rxn31104_c), EC 4.2.1.75
   Hydroxymethylbilane ⇌ UroporphyrinogenIII + H2O  (cytosol)
   Genes: ald:GFH31_07985